Path2Models BMID000000140546: Reactions with no subsystem (part 2 of 4)
Organism: Desulfobacca acetoxidans (strain ATCC 700848 / DSM 11109 / ASRB2)
659 reactions and 401 genes.

reaction | equation | compartment | EC | gene rule | PMID
MNXR36762_i | H(+) + 5-methoxy-2-methyl-3-octaprenylhydroquinone + S-adenosyl-L-homocysteine <=> S-adenosyl-L-methionine + 6-methoxy-2-octaprenylhydroquinone | intracellular | 2.1.1.201 | MetaCyc_GHK9_2316_MONOMER | -
MNXR36761_i | H2O + NADP(+) + 6-methoxy-2-octaprenylhydroquinone <=> H(+) + 2-methoxy-6-(all-trans-octaprenyl)phenol + dioxygen + NADPH | intracellular | 1.14.13.- | - | -
MNXR61914_i | 2 H2O + 4 ferricytochrome c <=> 4 a reduced c-type cytochrome + dioxygen | intracellular | 1.9.3.1 | - | -
MNXR61920_i | 2 H(+) + 2 a reduced c-type cytochrome + pyruvate <=> 2 ferricytochrome c + (R)-lactate | intracellular | 1.1.2.4 | MetaCyc_GHK9_649_MONOMER | -
MNXR61449_i | 2 a reduced c-type cytochrome + L-glutamine residue <=> an ubiquinol + 2 ferricytochrome c | intracellular | 1.10.2.2 | - | -
MNXR63900_i | L-glutamine residue + sn-glycerol 3-phosphate(2-) <=> an ubiquinol + glycerone phosphate | intracellular | 1.1.5.3 | - | -
MNXR64189_i | succinate(2-) + L-glutamine residue <=> an ubiquinol + fumarate(2-) | intracellular | 1.3.5.1 | MetaCyc_GHK9_872_MONOMER | -
MNXR63948_i | (S)-dihydroorotate + L-glutamine residue <=> an ubiquinol + orotate | intracellular | 1.3.5.2, 1.3.99.11 | - | -
MNXR62045_i | 5 H(+) + NADH(2-) + L-glutamine residue <=> 4 H(+) + an ubiquinol + NAD(+) | intracellular | 1.6.5.3 | MetaCyc_GHK9_1219_MONOMER or MetaCyc_GHK9_1221_MONOMER or MetaCyc_GHK9_1225_MONOMER or MetaCyc_GHK9_1722_MONOMER or MetaCyc_GHK9_2145_MONOMER or MetaCyc_GHK9_1220_MONOMER or MetaCyc_GHK9_2146_MONOMER or MetaCyc_GHK9_2149_MONOMER or MetaCyc_GHK9_2151_MONOMER | -
MNXR63912_i | H(+) + NADH(2-) + L-glutamine residue <=> an ubiquinol + NAD(+) | intracellular | 1.6.5.3, 1.6.5.9 | MetaCyc_GHK9_1219_MONOMER or MetaCyc_GHK9_1225_MONOMER or MetaCyc_GHK9_2145_MONOMER | -
MNXR61961_i | beta-D-glucose + L-glutamine residue <=> an ubiquinol + D-glucono-1,5-lactone | intracellular | 1.1.5.2 | - | -
MNXR63940_i | nitrite + H2O + L-glutamine residue <=> an ubiquinol + nitrate | intracellular | 1.7.99.4 | MetaCyc_GHK9_2775_MONOMER or MetaCyc_GHK9_1072_MONOMER or MetaCyc_GHK9_1083_MONOMER or MetaCyc_GHK9_1087_MONOMER or MetaCyc_GHK9_1089_MONOMER | -
MNXR62049_i | nitrite + ferricytochrome <=> nitrate + ferrocytochrome | intracellular | 1.9.6.1 | MetaCyc_GHK9_2775_MONOMER | -
MNXR52426_i | 2 H(+) + nitrite + H2O + a menaquinone <=> 2 H(+) + nitrate + a menaquinol | intracellular | 1.7.5.1 | MetaCyc_GHK9_2775_MONOMER | -
MNXR52112_i | succinate(2-) + a menaquinone <=> a menaquinol + fumarate(2-) | intracellular | 1.3.5.4 | MetaCyc_GHK9_313_MONOMER or MetaCyc_GHK9_746_MONOMER or MetaCyc_GHK9_849_MONOMER or MetaCyc_GHK9_872_MONOMER or MetaCyc_GHK9_1122_MONOMER | -
MNXR52452_i | a menaquinol + oxaloacetate <=> a menaquinone + (S)-malate | intracellular | 1.1.5.4 | - | -
MNXR63934_i | protoporphyrinogen(2-) + 3 a menaquinone <=> 3 a menaquinol + Protoporphyrin | intracellular | 1.3.5.3 | - | -
MNXR37177_i | a quinone + (S)-malate <=> a quinol + oxaloacetate | intracellular | 1.1.5.4 | MetaCyc_GHK9_37_MONOMER | -
MNXR64180_i | a quinone + shikimate <=> a quinol + 3-Dehydroshikimate | intracellular | 1.1.5.8 | MetaCyc_GHK9_659_MONOMER | -
NADPH:quinone oxidoreductase | H(+) + a quinone + NADPH <=> a quinol + NADP(+) | intracellular | 1.6.5.10, 1.6.5.2 | MetaCyc_GHK9_1226_MONOMER or MetaCyc_GHK9_2144_MONOMER or MetaCyc_GHK9_2152_MONOMER | -
MNXR23888_i | H(+) + a 3-oxo-petroslinoyl-[acp] + NADPH <=> a (R)-3-hydroxypetroselinoyl-[acp] + NADP(+) | intracellular | 1.1.1.100 | - | -
MNXR64039_i | H(+) + a cis-delta13-3-oxo-C32:1-[acp] + NADPH <=> a cis-delta13-3-hydroxyC32:1-[acp] + NADP(+) | intracellular | 1.1.1.100 | - | -
MNXR64051_i | H(+) + a cis-delta15-3-oxo-C34:1-[acp] + NADPH <=> a cis-delta15-3-hydroxyC34:1-[acp] + NADP(+) | intracellular | 1.1.1.100 | - | -
MNXR64059_i | H(+) + a cis,cis-delta19,37-3-oxo-C56:2-[acp] + NADPH <=> a cis,cis-delta19,37-3-hydroxy-C56:2-[acp] + NADP(+) | intracellular | 1.1.1.100 | MetaCyc_GHK9_559_MONOMER | -
MNXR64065_i | H(+) + a cis,cis-delta15,27-3-oxo-C46:2-[acp] + NADPH <=> a cis,cis-delta15,27-3-hydroxyC46:2-[acp] + NADP(+) | intracellular | 1.1.1.100 | MetaCyc_GHK9_559_MONOMER | -
MNXR64073_i | H(+) + a cis,cis-delta9,27-3-oxo-C46:2-[acp] + NADPH <=> a cis,cis-delta9,27-3-hydroxyC46:2-[acp] + NADP(+) | intracellular | 1.1.1.100 | MetaCyc_GHK9_559_MONOMER | -
MNXR64052_i | H(+) + a cis-delta7-3-oxo-C26:1-[acp] + NADPH <=> a cis-delta7-3-hydroxyC26:1-[acp] + NADP(+) | intracellular | 1.1.1.100 | - | -
MNXR24130_i | H(+) + a 3-oxo-cis-Δ5-dodecenoyl-[acp] + NADPH <=> a 3R-hydroxy cis Δ5-dodecenoyl-[acp] + NADP(+) | intracellular | 1.1.1.100 | MetaCyc_GHK9_559_MONOMER | -
MNXR24131_i | a trans-Δ3-cis-Δ5-dodecenoyl-[acp] + H2O <=> a 3R-hydroxy cis Δ5-dodecenoyl-[acp] | intracellular | 4.2.1.59 | - | -
MNXR64011_i | H(+) + a cis,cis-delta13,31-3-oxo-C50:2-[acp] + NADPH <=> a cis,cis-delta13,31-3-hydroxy C50:2-[acp] + NADP(+) | intracellular | 1.1.1.100 | MetaCyc_GHK9_559_MONOMER | -
MNXR23868_i | H(+) + NADPH + a 3-oxo-octanoyl-[acp] <=> a (R)-3-hydroxyoctanoyl-[acp] + NADP(+) | intracellular | 1.1.1.100 | - | -
MNXR20007_i | H2O + a trans oct-2-enoyl-[acp] <=> a (R)-3-hydroxyoctanoyl-[acp] | intracellular | 4.2.1.59 | - | -
MNXR64037_i | H(+) + a cis,cis-delta9,21-3-oxo-C40:2-[acp] + NADPH <=> a cis,cis-delta9,21-3-hydroxyC40:2-[acp] + NADP(+) | intracellular | 1.1.1.100 | MetaCyc_GHK9_559_MONOMER | -
MNXR64025_i | H(+) + a cis,cis-delta17,35-3-oxo-C54:2-[acp] + NADPH <=> a cis,cis-delta17,35-3-hydroxyC54:2-[acp] + NADP(+) | intracellular | 1.1.1.100 | MetaCyc_GHK9_559_MONOMER | -
MNXR62701_i | H(+) + NADPH + selenodiglutathione(2-) <=> H(+) + NADP(+) + glutathione + glutathioselenol(1-) | intracellular | - | - | -
MNXR62703_i | H(+) + NADPH + glutathioselenol(1-) <=> NADP(+) + glutathione + hydrogen selenide | intracellular | - | - | -
MNXR62674_i | 3 H(+) + selenous acid + AMP + glutathione disulfide(2-) <=> 2 H(+) + adenosine 5'-phosphoselenate + 2 glutathione | intracellular | 1.8.4.9 | - | -
MNXR64058_i | H(+) + a cis,cis-delta5,17-3-oxo-C36:2-[acp] + NADPH <=> a cis,cis-delta5,17-3-hydroxyC36:2[acp] + NADP(+) | intracellular | 1.1.1.100 | MetaCyc_GHK9_559_MONOMER | -
MNXR64075_i | H(+) + a cis,cis-delta11,23-3-oxo-C42:2-[acp] + NADPH <=> a cis,cis-delta11,23-3-hydroxyC42:2-[acp] + NADP(+) | intracellular | 1.1.1.100 | MetaCyc_GHK9_559_MONOMER | -
RXN-14023 | glycolaldehyde + H(+) + NADPH <=> ethylene glycol + NADP(+) | intracellular | - | MetaCyc_GHK9_2542_MONOMER | -
pyruvate:NADP+ 2-oxidoreductase (CoA-acetylating) | CO(2) + acetyl-CoA(4-) + NADPH <=> CoA + pyruvate + NADP(+) | intracellular | 1.2.1.51 | MetaCyc_GHK9_552_MONOMER | -
MNXR62516_i | H(+) + H(+) + apo-4'-lycopenoate + NADPH <=> apo-4'-lycopenal + H2O + NADP(+) | intracellular | 1.2.1.- | MetaCyc_GHK9_2542_MONOMER | -
aldehyde:NADP+ oxidoreductase | H2O + aldehyde + NADP(+) <=> 2 H(+) + NADPH + fatty acid anion | intracellular | 1.2.1.4, 1.2.1.5 | MetaCyc_GHK9_2542_MONOMER | -
N-Acyl-L-aspartate amidohydrolase | H2O + N-acyl-L-aspartic acid <=> L-aspartate(1-) + fatty acid anion | intracellular | 3.5.1.15 | MetaCyc_GHK9_1091_MONOMER | -
Monocarboxylic acid amide amidohydrolase | H2O + monocarboxylic acid amide <=> H(+) + NH4(+) + fatty acid anion | intracellular | 3.5.1.4 | MetaCyc_GHK9_475_MONOMER | -
Acyl phosphate phosphohydrolase | H(+) + fatty acid anion + phosphate <=> acyl monophosphate + H2O | intracellular | 3.6.1.7 | MetaCyc_GHK9_2448_MONOMER | -
RXN-14033 | alpha-aminobutyric acid + H2O <=> 2-oxobutanoate + NH4(+) + 2 H(+) | intracellular | - | MetaCyc_GHK9_2814_MONOMER | -
S-Adenosyl-L-homocysteine aminohydrolase | H(+) + S-adenosyl-L-homocysteine + H2O <=> NH4(+) + S-inosyl-L-homocysteine zwitterion | intracellular | 3.5.4.28 | MetaCyc_GHK9_366_MONOMER or MetaCyc_GHK9_642_MONOMER or MetaCyc_GHK9_1430_MONOMER | -
MNXR37222_i | 4 H(+) + H2O + 4 porphobilinogen(1-) <=> 4 H(+) + 4 NH4(+) + hydroxymethylbilane | intracellular | 2.5.1.61 | MetaCyc_GHK9_408_MONOMER | -
MNXR32575_i | H2O + uroporphyrinogen III(8-) <=> hydroxymethylbilane | intracellular | 4.2.1.75 | MetaCyc_GHK9_1900_MONOMER | -
MNXR62931_i | H(+) + 2-iminoacetate + H2O <=> NH4(+) + glyoxylate | intracellular | 1.4.3.19 | - | -
MNXR3074_i | D-threo-isocitrate(3-) <=> succinate(2-) + glyoxylate | intracellular | 4.1.3.1 | - | -
MNXR64187_i | ADP + phosphate + succinyl-CoA <=> CoA + succinate(2-) + ATP | intracellular | 6.2.1.5 | MetaCyc_GHK9_1902_MONOMER or MetaCyc_GHK9_1903_MONOMER | -
MNXR64155_i | acetoacetate + succinyl-CoA <=> succinate(2-) + acetoacetyl-CoA | intracellular | 2.8.3.5 | - | -
MNXR61851_i | CoA + acetoacetyl-CoA <=> 2 acetyl-CoA(4-) | intracellular | 2.3.1.9 | - | -
MNXR55828_i | (R)-dihydrolipoamide + acetyl-CoA(4-) <=> CoA + S-acetyldihydrolipoamide | intracellular | 2.3.1.12 | MetaCyc_GHK9_2943_MONOMER | -
MNXR24111_i | CoA + a [pyruvate dehydrogenase E2 protein] N6-S-acetyldihydrolipoyl-L-lysine <=> a [pyruvate dehydrogenase E2 protein] N6-dihydrolipoyl-L-lysine + acetyl-CoA(4-) | intracellular | 2.3.1.12 | MetaCyc_GHK9_2943_MONOMER | -
MNXR24110_i | H(+) + NADH(2-) + a [pyruvate dehydrogenase E2 protein] N6-lipoyl-L-lysine <=> a [pyruvate dehydrogenase E2 protein] N6-dihydrolipoyl-L-lysine + NAD(+) | intracellular | 1.8.1.4 | - | -
MNXR61443_i | H(+) + NADH(2-) + 2-methylacetoacetyl-CoA(4-) <=> 2-methyl-3-hydroxybutyryl-CoA + NAD(+) | intracellular | 1.1.1.178 | MetaCyc_GHK9_559_MONOMER | -
MNXR64201_i | H2O + 2-methylbut-2-enoyl-CoA <=> 2-methyl-3-hydroxybutyryl-CoA | intracellular | 4.2.1.17 | MetaCyc_GHK9_1613_MONOMER or MetaCyc_GHK9_2902_MONOMER | -
MNXR26379_i | 2 H(+) + NADH(2-) + urate <=> 9H-xanthine + H2O + NAD(+) | intracellular | 1.17.1.4 | - | -
MNXR21907_i | H(+) + NADH(2-) + keto-D-fructose <=> D-glucitol + NAD(+) | intracellular | 1.1.1.14 | MetaCyc_GHK9_2078_MONOMER or MetaCyc_GHK9_2746_MONOMER | -
L-iditol:NAD+ 2-oxidoreductase | H(+) + NADH(2-) + L-sorbopyranose <=> L-iditol + NAD(+) | intracellular | 1.1.1.14 | MetaCyc_GHK9_2078_MONOMER or MetaCyc_GHK9_2746_MONOMER | -
MNXR20704_i | H2O + octanal + NAD(+) <=> 2 H(+) + NADH(2-) + octanoate | intracellular | 1.2.1.3 | MetaCyc_GHK9_2542_MONOMER | -
MNXR64215_i | H2O + 2 NAD(+) + UDP-N-acetyl-alpha-D-mannosamine <=> 3 H(+) + 2 NADH(2-) + UDP-N-acetyl-beta-D-mannosaminouronate | intracellular | 1.1.1.- | MetaCyc_GHK9_240_MONOMER | -
MNXR56888_i | H(+) + UDP + beta-D-ManNAcA-(1->4)-alpha-D-GlcNAc-1-diphospho-ditrans,octacis-undecaprenol <=> N-acetyl-D-glucosaminyldiphospho-ditrans,octacis-undecaprenol + UDP-N-acetyl-beta-D-mannosaminouronate | intracellular | 2.4.1.180 | MetaCyc_GHK9_2243_MONOMER | -
UDP-N-acetyl-D-mannosamine:N-acetyl-beta-D-glucosaminyldiphosphoundecaprenol beta-1,4-N-acetylmannosaminyltransferase | H(+) + UDP + N-acetyl-beta-D-mannosaminyl-(1->4)-N-acetyl-D-glucosaminyl undecaprenyl diphosphate <=> N-acetyl-D-glucosaminyldiphospho-ditrans,octacis-undecaprenol + UDP-N-acetyl-alpha-D-mannosamine | intracellular | 2.4.1.187 | MetaCyc_GHK9_2243_MONOMER | -
UDP-N-acetyl-D-glucosamine:undecaprenyl-phosphate N-acetyl-D-glucosamine phosphotransferase | UDP-N-acetyl-alpha-D-glucosamine(2-) + ditrans,octacis-undecaprenyl phosphate <=> N-acetyl-D-glucosaminyldiphospho-ditrans,octacis-undecaprenol + UMP(2-) | intracellular | 2.7.8.33 | - | -
MNXR62269_i | UDP-N-acetylmuramoyl-L-alanyl-D-glutamyl-6-carboxy-L-lysyl-D-alanyl-D-alanine + trans,octacis-decaprenyl phosphate <=> N-acetylmuramoyl-pentapeptide-diphospho-decaprenol + UMP(2-) | intracellular | 2.7.8.- | MetaCyc_GHK9_609_MONOMER | -
MNXR62270_i | H(+) + N-acetylglucosamine--N-acetylmuramyl-(pentapeptide) pyrophosphoryl-decaprenol + UDP <=> N-acetylmuramoyl-pentapeptide-diphospho-decaprenol + UDP-N-acetyl-alpha-D-glucosamine(2-) | intracellular | 2.4.1.227 | MetaCyc_GHK9_606_MONOMER | -
MNXR62354_i | H(+) + N-acetylmuramoyl-L-alanyl-D-glutamyl-L-lysyl-D-alanine-diphosphoundecaprenyl-N-acetylglucosamine + UDP <=> N-acetylmuramoyl-L-alanyl-γ-D-glutamyl-L-lysyl- D-alanyl-diphosphoundecaprenol + UDP-N-acetyl-alpha-D-glucosamine(2-) | intracellular | 2.4.1.227 | MetaCyc_GHK9_606_MONOMER | -
MNXR37391_i | ditrans,octacis-undecaprenyl phosphate + UDP-N-acetylmuramoyl-L-alanyl-γ-D-glutamyl-L-lysyl-D-alanine <=> N-acetylmuramoyl-L-alanyl-γ-D-glutamyl-L-lysyl- D-alanyl-diphosphoundecaprenol + UMP(2-) | intracellular | 2.7.8.13 | MetaCyc_GHK9_609_MONOMER | -
MNXR36198_i | UDP-N-acetylmuramoyl-L-alanyl-gamma-D-glutamyl-L-lysyl-D-alanyl-D-alanine(3-) + ditrans,octacis-undecaprenyl phosphate <=> undecaprenyldiphosphonato-N-acetylmuramoyl-L-alanyl-D-gamma-glutamyl-L-lysyl-D-alanyl-D-alanine + UMP(2-) | intracellular | 2.7.8.13 | MetaCyc_GHK9_609_MONOMER | -
MNXR61617_i | UMP(2-) + α-D-galactosyl-diphosphoundecaprenol <=> ditrans,octacis-undecaprenyl phosphate + UDP-alpha-D-galactose | intracellular | 2.7.8.6 | MetaCyc_GHK9_247_MONOMER or MetaCyc_GHK9_1349_MONOMER | -
MNXR63879_i | H(+) + UDP + galactosyl-glucosyl-(heptosyl)3-Kdo2-lipid A-bisphosphate <=> UDP-alpha-D-galactose + glucosyl-(heptosyl)3-Kdo2-lipid A-bisphosphate | intracellular | 2.4.1.44 | - | -
MNXR37957_i | H(+) + ADP + glucosyl-(heptosyl)3-Kdo2-lipid A-bisphosphate <=> ATP + glucosyl-(heptosyl)3-Kdo2-lipid A-phosphate | intracellular | 2.7.1.- | - | -
MNXR37956_i | H(+) + ADP + glucosyl-(heptosyl)3-Kdo2-lipid A-phosphate <=> ADP-L-glycero-beta-D-manno-heptose + glucosyl-(heptosyl)2-Kdo2-lipid A-phosphate | intracellular | 2.4.-.- | MetaCyc_GHK9_1923_MONOMER | -
MNXR37955_i | H(+) + ADP + glucosyl-(heptosyl)2-Kdo2-lipid A-phosphate <=> ATP + glucosyl-(heptosyl)2-Kdo2-lipid A | intracellular | 2.7.1.- | - | -
MNXR63878_i | H(+) + UDP + glucosyl-(heptosyl)2-Kdo2-lipid A <=> UDP-D-glucose(2-) + (heptosyl)2-Kdo2-lipid A | intracellular | 2.4.1.- | MetaCyc_GHK9_2079_MONOMER | -
MNXR37951_i | H(+) + ADP + (heptosyl)2-Kdo2-lipid A <=> ADP-L-glycero-beta-D-manno-heptose + heptosyl-Kdo2-lipid A | intracellular | 2.-.-.- | MetaCyc_GHK9_965_MONOMER | -
MNXR24189_i | H(+) + heptosyl-Kdo2-lipid IVA + ADP <=> (KDO)2-lipid IVA + ADP-L-glycero-beta-D-manno-heptose | intracellular | - | MetaCyc_GHK9_963_MONOMER | -
MNXR37953_i | 2 H(+) + ADP-L-glycero-beta-D-manno-heptose + Kdo2-lipid A(6-) <=> ADP + heptosyl-Kdo2-lipid A | intracellular | 2.4.-.- | MetaCyc_GHK9_963_MONOMER | -
MNXR37961_i | H(+) + ADP + lipid A-core <=> ADP-L-glycero-beta-D-manno-heptose + galactosyl-(glucosyl)3-(heptosyl)3-Kdo2-lipid A-bisphosphate | intracellular | 2.4.-.- | MetaCyc_GHK9_963_MONOMER | -
MNXR63881_i | H(+) + UDP + galactosyl-(glucosyl)3-(heptosyl)3-Kdo2-lipid A-bisphosphate <=> UDP-D-glucose(2-) + galactosyl-(glucosyl)2-(heptosyl)3-Kdo2-lipid A-bisphosphate | intracellular | 2.4.1.58 | - | -
MNXR63880_i | H(+) + UDP + galactosyl-(glucosyl)2-(heptosyl)3-Kdo2-lipid A-bisphosphate <=> UDP-D-glucose(2-) + galactosyl-glucosyl-(heptosyl)3-Kdo2-lipid A-bisphosphate | intracellular | 2.4.1.73 | - | -
MNXR37224_i | (KDO)2-(palmitoleoyl)-lipid IVA + holo-[acyl-carrier protein] <=> a palmitoleoyl-[acp] + (KDO)2-lipid IVA | intracellular | 2.3.1.- | - | -
MNXR36778_i | a 3-oxo-cis-vaccenoyl-[acp] + CO(2) + holo-[acyl-carrier protein] <=> a palmitoleoyl-[acp] + a malonyl-[acp] | intracellular | 2.3.1.179 | MetaCyc_GHK9_452_MONOMER or MetaCyc_GHK9_561_MONOMER or MetaCyc_GHK9_1985_MONOMER | -
MNXR64033_i | a cis-delta7-C26:1-[acp] + a malonyl-[acp] <=> a cis-delta9-3-oxo-C28:1-[acp] + CO(2) + holo-[acyl-carrier protein] | intracellular | 2.3.1.41 | MetaCyc_GHK9_2224_MONOMER | -
MNXR64084_i | a cis-delta15-C34:1-[acp] + a malonyl-[acp] <=> a cis-delta17-3-oxo-C36:1-[acp] + CO(2) + holo-[acyl-carrier protein] | intracellular | 2.3.1.41 | MetaCyc_GHK9_2224_MONOMER | -
MNXR36837_i | CO(2) + a 3-oxoacyl-[acp] + holo-[acyl-carrier protein] <=> a 2,3,4-saturated fatty acyl-[acp] + a malonyl-[acp] | intracellular | 2.3.1.41 | MetaCyc_GHK9_2224_MONOMER | -
MNXR20330_i | H(+) + NADH(2-) + a trans-2-enoyl-[acyl-carrier protein] <=> a 2,3,4-saturated fatty acyl-[acp] + NAD(+) | intracellular | 1.3.1.9 | - | -
MNXR20331_i | H(+) + a trans-2-enoyl-[acyl-carrier protein] + NADPH <=> NADP(+) + a 2,3,4-saturated fatty acyl-[acp] | intracellular | 1.3.1.10 | - | -
RXN-14014 | (4S)-4-hydroxy-2,3,4,5-tetrahydro-(2S)-dipicolinate + NADPH + H(+) <=> (S)-2,3,4,5-tetrahydrodipicolinate(2-) + NADP(+) + H2O | intracellular | - | MetaCyc_GHK9_2532_MONOMER | -
MNXR24132_i | H(+) + a trans-Δ3-cis-Δ5-dodecenoyl-[acp] + NADPH <=> a cis-Δ5-dodecenoyl-[acp] + NADP(+) | intracellular | 1.3.1.10 | - | -
MNXR37315_i | a 3-oxo-cis-Δ7-tetradecenoyl-[acp] + CO(2) + holo-[acyl-carrier protein] <=> a cis-Δ5-dodecenoyl-[acp] + a malonyl-[acp] | intracellular | 2.3.1.41 | MetaCyc_GHK9_2224_MONOMER | -
MNXR64009_i | a cis-delta17-C36:1-[acp] + a malonyl-[acp] <=> a cis-delta19-3-oxo-C38:1-[acp] + CO(2) + holo-[acyl-carrier protein] | intracellular | 2.3.1.41 | MetaCyc_GHK9_2224_MONOMER | -
MNXR64020_i | a cis-delta11-3-oxo-C30:1-[acp] + CO(2) + holo-[acyl-carrier protein] <=> a cis-delta9-C28:1-[acp] + a malonyl-[acp] | intracellular | 2.3.1.41 | MetaCyc_GHK9_2224_MONOMER | -
MNXR64045_i | a cis-delta5-C24:1-[acp] + a malonyl-[acp] <=> a cis-delta7-3-oxo-C26:1-[acp] + CO(2) + holo-[acyl-carrier protein] | intracellular | 2.3.1.41 | MetaCyc_GHK9_2224_MONOMER | -
MNXR37885_i | CO(2) + a 3-oxo-palmitoyl-[acp] + holo-[acyl-carrier protein] <=> a myristoyl-[acp] + a malonyl-[acp] | intracellular | 2.3.1.41 | - | -
MNXR63797_i | H(+) + a myristoyl-[acp] + malonyl-CoA <=> CoA + CO(2) + a 3-oxo-palmitoyl-[acp] | intracellular | 2.3.1.41 | MetaCyc_GHK9_2224_MONOMER | -
MNXR64061_i | H(+) + 2-carboxyl-cerotoyl-CoA <=> hexacosanoyl-CoA + CO(2) | intracellular | 6.4.1.3 | MetaCyc_GHK9_2861_MONOMER | -
MNXR22886_i | H(+) + 3-methyl-2-oxobutanoate <=> CO(2) + isobutyraldehyde | intracellular | 4.1.1.72 | MetaCyc_GHK9_2574_MONOMER | -
MNXR22890_i | H(+) + NADH(2-) + isobutyraldehyde <=> isobutanol + NAD(+) | intracellular | 1.1.1.1 | MetaCyc_GHK9_2483_MONOMER | -
fluoroacetaldehyde:NAD+ oxidoreductase | H2O + fluoroacetaldehyde + NAD(+) <=> 2 H(+) + NADH(2-) + fluoroacetate | intracellular | 1.2.1.69 | - | -
4-(phosphonooxy)threonine:NAD oxidoreductase | NADH(2-) + 3-ammonio-2-oxopropyl phosphate(1-) + CO(2) <=> 4-(phosphonooxy)-L-threonine + NAD(+) | intracellular | 1.1.1.262 | MetaCyc_GHK9_2176_MONOMER | -
MNXR23934_i | H(+) + NADH(2-) + a trans-octadec-2-enoyl-[acp] <=> a stearoyl-[acp] + NAD(+) | intracellular | 1.3.1.9 | - | -
MNXR63775_i | H2O + a stearoyl-[acp] <=> H(+) + stearate + holo-[acyl-carrier protein] | intracellular | 3.1.2.14 | - | -
MNXR64034_i | a cis-delta11-C30:1-[acp] + a malonyl-[acp] <=> a cis-delta13-3-oxo-C32:1-[acp] + CO(2) + holo-[acyl-carrier protein] | intracellular | 2.3.1.41 | MetaCyc_GHK9_2224_MONOMER | -
MNXR64047_i | a cis-delta13-C32:1-[acp] + a malonyl-[acp] <=> a cis-delta15-3-oxo-C34:1-[acp] + CO(2) + holo-[acyl-carrier protein] | intracellular | 2.3.1.41 | MetaCyc_GHK9_2224_MONOMER | -
MNXR64038_i | a cis-docos-3-enoyl-[acp] + a malonyl-[acp] <=> a cis-delta5-3-oxo-C24:1-[acp] + CO(2) + holo-[acyl-carrier protein] | intracellular | 2.3.1.41 | MetaCyc_GHK9_2224_MONOMER | -
MNXR61508_i | CO(2) + a 3-oxoacyl-[acp] + holo-[acyl-carrier protein] <=> a malonyl-[acp] + acyl-[acyl-carrier protein] | intracellular | 2.3.1.41 | MetaCyc_GHK9_2224_MONOMER | -
MNXR47463_i | CO(2) + an acetoacetyl-[acp] + holo-[acyl-carrier protein] <=> acetyl-[acyl-carrier protein] + a malonyl-[acp] | intracellular | 2.3.1.41 | - | -
MNXR37931_i | a cis-Δ3-decenoyl-[acp] + a malonyl-[acp] <=> a 3-oxo-cis-Δ5-dodecenoyl-[acp] + CO(2) + holo-[acyl-carrier protein] | intracellular | - | - | -
MNXR37790_i | a 3-oxo-petroslinoyl-[acp] + CO(2) + holo-[acyl-carrier protein] <=> a Δ4-hexadecenoyl-[acp] + a malonyl-[acp] | intracellular | - | - | -
MNXR62017_i | H(+) + holo-[acyl-carrier protein] + malonyl-CoA <=> CoA + a malonyl-[acp] | intracellular | 2.3.1.39 | MetaCyc_GHK9_16_MONOMER | -
MNXR62388_i | a 3-oxo-glutaryl-[acp] methyl ester + CoA + CO(2) <=> a malonyl-[acp] + malonyl-CoA methyl ester | intracellular | 2.3.1.180 | - | -
MNXR64010_i | a cis,cis-delta11,29-C48:2-[acp] + a malonyl-[acp] <=> a cis,cis-delta13,31-3-oxo-C50:2-[acp] + CO(2) + holo-[acyl-carrier protein] | intracellular | 2.3.1.179 | MetaCyc_GHK9_452_MONOMER or MetaCyc_GHK9_561_MONOMER or MetaCyc_GHK9_1985_MONOMER | -
MNXR37201_i | holo-[acyl-carrier protein] + Kdo2-lipid A(6-) <=> (KDO)2-(lauroyl)-lipid IVA + a myristoyl-[acp] | intracellular | 2.3.1.- | MetaCyc_GHK9_1537_MONOMER or MetaCyc_GHK9_1984_MONOMER or MetaCyc_GHK9_1988_MONOMER | -
MNXR37202_i | (KDO)2-(palmitoleoyl-myristoyl)-lipid A + holo-[acyl-carrier protein] <=> a myristoyl-[acp] + (KDO)2-(palmitoleoyl)-lipid IVA | intracellular | 2.3.1.- | - | -
MNXR23953_i | H(+) + NADH(2-) + a trans tetradec-2-enoyl-[acp] <=> a myristoyl-[acp] + NAD(+) | intracellular | 1.3.1.9 | - | -
MNXR37261_i | H2O + NAD(+) + precorrin-3B <=> H(+) + NADH(2-) + precorrin-3A(7-) + dioxygen | intracellular | 1.14.13.83 | - | -
RXN66-479 | phytenal: C20H38O + NAD(+) + H2O <=> phytenate: C20H37O2 + NADH(2-) + 2 H(+) | intracellular | - | - | -
MNXR22917_i | H(+) + NADH(2-) + a [2-oxoglutarate dehydrogenase E2 protein] N6-lipoyl-L-lysine <=> a [2-oxoglutarate dehydrogenase E2 protein] N6-dihydrolipoyl-L-lysine + NAD(+) | intracellular | 1.8.1.4 | - | -
MNXR63852_i | H(+) + a [2-oxoglutarate dehydrogenase E2 protein] N6-dihydrolipoyl-L-lysine + succinyl-CoA <=> CoA + a [2-oxoglutarate dehydrogenase E2 protein] N6-S-succinyldihydrolipoyl-L-lysine | intracellular | 2.3.1.61 | - | -
MNXR19607_i | 2 H(+) + a [2-oxoglutarate dehydrogenase E2 protein] N6-lipoyl-L-lysine + 2-oxoglutarate <=> a [2-oxoglutarate dehydrogenase E2 protein] N6-S-succinyldihydrolipoyl-L-lysine + CO(2) | intracellular | 1.2.4.2 | - | -
MNXR63793_i | H(+) + a hexanoyl-[acp] + malonyl-CoA <=> CoA + CO(2) + a 3-oxo-octanoyl-[acp] | intracellular | 2.3.1.41 | MetaCyc_GHK9_2224_MONOMER | -
MNXR61480_i | CO(2) + 2 reduced ferredoxin + succinyl-CoA <=> CoA + 2 oxidized ferredoxin + 2-oxoglutarate | intracellular | 1.2.7.3 | MetaCyc_GHK9_1861_MONOMER or MetaCyc_GHK9_2204_MONOMER or MetaCyc_GHK9_2718_MONOMER or MetaCyc_GHK9_2720_MONOMER | -
dTDP-4-amino-4,6-dideoxy-D-galactose:2-oxoglutarate aminotransferase | dTDP-4-amino-4,6-dideoxy-D-galactose + 2-oxoglutarate <=> dTDP-4-dehydro-6-deoxy-alpha-D-glucose + L-glutamate | intracellular | 2.6.1.-, 2.6.1.59 | MetaCyc_GHK9_1160_MONOMER | -
MNXR63614_i | 2 H2O + 2 ATP + 2 L-glutamine zwitterion + cobyrinate <=> 3 H(+) + 2 ADP + 2 L-glutamate + 2 phosphate + cob(II)yrinic acid a,c diamide(4-) | intracellular | 6.3.5.11 | MetaCyc_GHK9_258_MONOMER or MetaCyc_GHK9_975_MONOMER or MetaCyc_GHK9_1648_MONOMER or MetaCyc_GHK9_1865_MONOMER or MetaCyc_GHK9_2192_MONOMER or MetaCyc_GHK9_2281_MONOMER or MetaCyc_GHK9_2579_MONOMER or MetaCyc_GHK9_2580_MONOMER | -
MNXR62101_i | 3 H(+) + flavin mononucleotide + 2 cob(I)yrinate a,c-diamide <=> FMNH2 + 2 cob(II)yrinic acid a,c diamide(4-) | intracellular | 1.16.8.1 | - | -
MNXR62712_i | H(+) + 2-oxoglutarate + an aminated amine donor <=> L-glutamate + a deaminated amine donor | intracellular | 2.6.1.- | - | -
MNXR63001_i | L-glutamate + N-acetylglutaminylglutamine amide <=> L-glutamine zwitterion + N-acetylglutaminylglutamine | intracellular | - | MetaCyc_GHK9_2094_MONOMER | -
MNXR63000_i | H(+) + CoA + H2O + N-acetylglutaminylglutamine <=> acetyl-CoA(4-) + 2 L-glutamine zwitterion | intracellular | - | - | -
MNXR63950_i | CoA + 3-oxo-5,6-dehydrosuberyl-CoA <=> acetyl-CoA(4-) + 2,3-dehydroadipyl-CoA | intracellular | 2.3.1.16, 2.3.1.n11 | - | -
MNXR63951_i | H2O + 2,3-dehydroadipyl-CoA <=> 3-hydroxyadipyl-CoA | intracellular | 4.2.1.17 | MetaCyc_GHK9_1613_MONOMER or MetaCyc_GHK9_2902_MONOMER | -
MNXR63213_i | CoA + 3-oxoadipyl-CoA(5-) <=> acetyl-CoA(4-) + succinyl-CoA | intracellular | 2.3.1.174 | - | -
MNXR62033_i | (R)-methylmalonyl-CoA <=> succinyl-CoA | intracellular | 5.4.99.2 | MetaCyc_GHK9_576_MONOMER | -
MNXR61879_i | H(+) + CoA + N(2)-(3-carboxylatopropionyl)-L-arginine(1-) <=> L-argininium(1+) + succinyl-CoA | intracellular | 2.3.1.109 | - | -
MNXR61625_i | CoA + 2-oxoglutarate + NAD(+) <=> NADH(2-) + CO(2) + succinyl-CoA | intracellular | - | MetaCyc_GHK9_2943_MONOMER | -
MNXR63861_i | propionate + succinyl-CoA <=> succinate(2-) + propanoyl-CoA | intracellular | 2.8.3.- | - | -
MNXR62028_i | CoA + 2-methylacetoacetyl-CoA(4-) <=> acetyl-CoA(4-) + propanoyl-CoA | intracellular | 2.3.1.9 | - | -
MNXR62080_i | H(+) + ADP + phosphate + (S)-methylmalonyl-CoA <=> ATP + bicarbonate + propanoyl-CoA | intracellular | 6.4.1.3 | MetaCyc_GHK9_2861_MONOMER | -
MNXR20175_i | H(+) + a carboxylated-biotinylated [BCCP dimer] + ADP + phosphate <=> ATP + bicarbonate + a biotinylated [BCCP dimer] | intracellular | 6.3.4.14 | - | -
MNXR6776_i | oxaloacetate + phosphate <=> bicarbonate + phosphoenolpyruvate | intracellular | 4.1.1.31 | - | -
R07641 | 2 H(+) + carbamoyl phosphate(2-) + 2 ADP + phosphate <=> NH4(+) + 2 ATP + bicarbonate | intracellular | 6.3.4.16, 6.3.5.5 | MetaCyc_GHK9_1057_MONOMER | -
L-glutamate:ferredoxin oxidoreductase (deaminating) | 3 H(+) + NH4(+) + 2 reduced ferredoxin + 2-oxoglutarate <=> 2 oxidized ferredoxin + H2O + L-glutamate | intracellular | 1.4.7.1 | MetaCyc_GHK9_1053_MONOMER or MetaCyc_GHK9_1952_MONOMER | -
hydrogen:ferredoxin oxidoreductase | 2 H(+) + reduced ferredoxin <=> oxidized ferredoxin + H2 | intracellular | 1.12.7.2, 1.12.99.- | - | -
3-(indol-3-yl)pyruvate:ferredoxin oxidoreductase (decarboxylating,CoA-indole-acetylating) | CO(2) + reduced ferredoxin + indol-3-ylacetyl-CoA(4-) <=> CoA + oxidized ferredoxin + 3-(indol-3-yl)pyruvate | intracellular | 1.2.7.8 | MetaCyc_GHK9_2606_MONOMER or MetaCyc_GHK9_2607_MONOMER | -
MNXR37935_i | a 5,10-methylene-tetrahydrofolate + ATP + L-glutamate <=> a 5,10-methylene-tetrahydrofolate + ADP + phosphate | intracellular | 6.3.2.17 | MetaCyc_GHK9_1043_MONOMER | -
MNXR37110_i | ATP + an N10-formyl-tetrahydrofolate + L-glutamate <=> ADP + an N10-formyl-tetrahydrofolate + phosphate | intracellular | 6.3.2.17 | MetaCyc_GHK9_1043_MONOMER | -
MNXR22734_i | ADP + an N10-formyl-tetrahydrofolate + phosphate <=> a tetrahydrofolate-glutamate + ATP + formate | intracellular | 6.3.4.3 | MetaCyc_GHK9_166_MONOMER | -
Formyl-L-methionyl peptide amidohydrolase | H2O + formyl-L-methionyl peptide <=> H(+) + formate + methionyl peptide | intracellular | 3.5.1.88 | MetaCyc_GHK9_1184_MONOMER | -
MNXR57577_i | 3 H(+) + 5'-deoxyadenosine + formate + L-methionine zwitterion + 4-amino-2-methyl-5-phosphonatomethylpyrimidine(2-) + carbon monoxide <=> S-adenosyl-L-methionine + 5-amino-1-(5-phosphonato-D-ribosyl)imidazol-3-ium | intracellular | 4.1.99.17 | MetaCyc_GHK9_2743_MONOMER | -
RXN-13826 | precorrin-7: C44H52N4O14 + S-adenosyl-L-methionine <=> precorrin-8X(7-) + S-adenosyl-L-homocysteine + 2 H(+) | intracellular | - | MetaCyc_GHK9_2277_MONOMER | -
MNXR37817_i | S-adenosyl-L-homocysteine + cobalt-precorrin-5A <=> S-adenosyl-L-methionine + cobalt-precorrin-4 | intracellular | 2.1.1.133 | MetaCyc_GHK9_2276_MONOMER | -
MNXR37816_i | H(+) + S-adenosyl-L-methionine + cobalt-precorrin-3 <=> S-adenosyl-L-homocysteine + cobalt-precorrin-4 | intracellular | 2.1.1.131 | MetaCyc_GHK9_2274_MONOMER | -
MNXR36765_i | 2 H(+) + precorrin-4(8-) + S-adenosyl-L-homocysteine <=> S-adenosyl-L-methionine + precorrin-3B | intracellular | 2.1.1.131 | MetaCyc_GHK9_2274_MONOMER | -
MNXR21572_i | N7-methylguanine527 in 16S rRNA + S-adenosyl-L-homocysteine <=> guanine527 in 16S rRNA + S-adenosyl-L-methionine | intracellular | 2.1.1.170 | MetaCyc_GHK9_860_MONOMER | -
MNXR24120_i | 2 H(+) + an epoxyqueuosine34 in tRNA + adenine + L-methionine zwitterion <=> a 7-aminomethyl-7-deazaguanosine34 in tRNA + S-adenosyl-L-methionine | intracellular | 2.4.99.17 | MetaCyc_GHK9_2693_MONOMER | -
MNXR63854_i | 7-ammoniomethyl-7-deazaguanine + a guanine34 in tRNA <=> a 7-aminomethyl-7-deazaguanosine34 in tRNA + guanine | intracellular | 2.4.2.29 | MetaCyc_GHK9_2692_MONOMER | -
MNXR24172_i | H2O + guanosine <=> aldehydo-D-ribose + guanine | intracellular | 3.2.2.1 | - | -
MNXR5507_i | H2O + cytidine <=> aldehydo-D-ribose + cytosine | intracellular | 3.2.2.- | - | -
MNXR6175_i | H2O + uridine <=> uracil + aldehydo-D-ribose | intracellular | 3.2.2.3 | - | -
MNXR24255_i | beta-D-ribose <=> aldehydo-D-ribose | intracellular | - | - | -
MNXR62085_i | H(+) + queuine + a guanine34 in tRNA <=> guanine + queuosine at position 34 of a tRNA | intracellular | 2.4.2.29 | MetaCyc_GHK9_2692_MONOMER | -
MNXR49556_i | an epoxyqueuosine34 in tRNA <=> queuosine at position 34 of a tRNA | intracellular | - | - | -
MNXR57541_i | H(+) + S-adenosyl-L-homocysteine + N1-methylguanine9 in tRNA <=> guanine9 in tRNA + S-adenosyl-L-methionine | intracellular | 2.1.1.221 | MetaCyc_GHK9_757_MONOMER | -
MNXR57540_i | H(+) + S-adenosyl-L-homocysteine + N1-methylguanine37 in tRNA <=> guanine37 in tRNA + S-adenosyl-L-methionine | intracellular | 2.1.1.228 | MetaCyc_GHK9_757_MONOMER | -
S-adenosyl-L-methionine:fluoride adenosyltransferase | 5'-deoxy-5'-fluoroadenosine + L-methionine zwitterion <=> S-adenosyl-L-methionine + fluoride | intracellular | 2.5.1.63 | MetaCyc_GHK9_40_MONOMER | -
MNXR9219_i | 2 H(+) + S-adenosyl-L-methionine + cobalt-precorrin-7 <=> CO(2) + S-adenosyl-L-homocysteine + cobalt-precorrin-8x | intracellular | 2.1.1.196 | MetaCyc_GHK9_2277_MONOMER | -
MNXR37818_i | cobalt-precorrin-8x <=> cobyrinate | intracellular | - | MetaCyc_GHK9_2280_MONOMER | -